Acinetobacter_sp._ADP1_SEED_model (yw595/SEED): Fermentations: Mixed acid
Organism: Acinetobacter baylyi ADP1
3 reactions and 6 genes.

reaction | equation | compartment | EC | gene rule | PMID
rxn00225: ATP:acetate phosphotransferase | ATP + Acetate + H+ <=> ADP + Acetylphosphate | cytosol | 2.7.2.15 | peg.28 | -
rxn00543: Ethanol:NAD+ oxidoreductase | NAD + Ethanol <=> NADH + H+ + Acetaldehyde | cytosol | 1.1.1.1 | (peg.1860) or (peg.1922) or (peg.3023) or (peg.3263) | -
rxn00251: Orthophosphate:oxaloacetate carboxyl-lyase (phosphorylating) | Phosphate + Oxaloacetate + 2 H+ <=> H2O + CO2 + Phosphoenolpyruvate | cytosol | 4.1.1.31 | peg.3276 | -

Genes: peg.28, peg.1860, peg.1922, peg.3023, peg.3263, peg.3276